Cardiolipin Biosynthesis CL(i-12:0/i-24:0/i-22:0/a-21:0) (SMP0054906, PW055814)

Organism: Homo sapiens
Category: Disease

Description
Cardiolipin (CL) is an important component of the inner mitochondrial membrane where it constitutes about 20% of the total lipid composition. It is essential for the optimal function of numerous enzymes that are involved in mitochondrial energy metabolism. (Wikipedia) Cardiolipin biosynthesis occurs mainly in the mitochondria, but there also exists an alternative synthesis route for CDP-diacylglycerol that takes place in the endoplasmic reticulum. This second route may supplement this pathway. All membrane-localized enzymes are coloured dark green in the image. First, dihydroxyacetone phosphate (or glycerone phosphate) from glycolysis is used by the cytosolic enzyme glycerol-3-phosphate dehydrogenase [NAD(+)] to synthesize sn-glycerol 3-phosphate. Second, the mitochondrial outer membrane enzyme glycerol-3-phosphate acyltransferase esterifies an acyl-group to the sn-1 position of sn-glycerol 3-phosphate to form 1-acyl-sn-glycerol 3-phosphate (lysophosphatidic acid or LPA). Third, the enzyme 1-acyl-sn-glycerol-3-phosphate acyltransferase converts LPA into phosphatidic acid (PA or 1,2-diacyl-sn-glycerol 3-phosphate) by esterifying an acyl-group to the sn-2 position of the glycerol backbone. PA is then transferred to the inner mitochondrial membrane to continue cardiolipin synthesis. Fourth, magnesium-dependent phosphatidate cytidylyltransferase catalyzes the conversion of PA into CDP-diacylglycerol. Fifth, CDP-diacylglycerol--glycerol-3-phosphate 3-phosphatidyltransferase synthesizes phosphatidylglycerophosphate (PGP). Sixth, phosphatidylglycerophosphatase and protein-tyrosine phosphatase dephosphorylates PGP to form phosphatidylglycerol (PG). Last, cardiolipin synthase catalyzes the synthesis of cardiolipin by transferring a phosphatidyl group from a second CDP-diacylglycerol to PG. It requires a divalent metal cation cofactor. Newly synthesized cardiolipins undergo remodeling, a process carried out by the enzyme tafazzin. A mutated tafazzin gene disrupts this post-synthetic remodeling and causes Barth syndrome (BTHS), an X-linked human disease (PMID: 16973164). BTHS patients seem to lack acyl specificity and consequently, many potential cardiolipin species can exist (PMID: 16226238).

Reactions
1. NADH + Dihydroxyacetone phosphate + Hydrogen Ion => NAD + Glycerol 3-phosphate; catalyst: Glycerol-3-phosphate dehydrogenase [NAD(+)], cytoplasmic (GPD1)
2. Isododecanoyl-CoA + Glycerol 3-phosphate => Coenzyme A + LPA(i-12:0/0:0); catalyst: Glycerol-3-phosphate acyltransferase 1, mitochondrial (GPAM)
3. LPA(i-12:0/0:0) + Isotetracosanoyl-CoA => Coenzyme A + PA(i-12:0/i-24:0); catalyst: 1-acyl-sn-glycerol-3-phosphate acyltransferase epsilon (AGPAT5)
4. PA(i-12:0/i-24:0) + Cytidine triphosphate => CDP-DG(i-12:0/i-24:0) + Pyrophosphate; catalyst: Phosphatidate cytidylyltransferase 2 (CDS2); EC 2.7.7.41
5. CDP-DG(i-12:0/i-24:0) + Glycerol 3-phosphate => Cytidine monophosphate + PGP(i-12:0/i-24:0); catalyst: CDP-diacylglycerol--glycerol-3-phosphate 3-phosphatidyltransferase, mitochondrial (PGS1); EC 2.7.8.5
6. Water + PGP(i-12:0/i-24:0) => PG(i-12:0/i-24:0) + Phosphate; catalyst: Phosphatidylglycerophosphatase and protein-tyrosine phosphatase 1 (PTPMT1)
7. PG(i-12:0/i-24:0) + CDP-DG(i-22:0/a-21:0) => Cytidine monophosphate + CL(i-12:0/i-24:0/i-22:0/a-21:0); catalyst: Cardiolipin synthase (CRLS1)

Linked pathways
Glycolysis via Dihydroxyacetone phosphate

Proteins
Phosphatidate cytidylyltransferase 2 (CDS2, O95674); Cardiolipin synthase (CRLS1, Q9UJA2); CDP-diacylglycerol--glycerol-3-phosphate 3-phosphatidyltransferase, mitochondrial (PGS1, Q32NB8); Glycerol-3-phosphate acyltransferase 1, mitochondrial (GPAM, Q9HCL2); Glycerol-3-phosphate dehydrogenase [NAD(+)], cytoplasmic (GPD1, P21695); Phosphatidylglycerophosphatase and protein-tyrosine phosphatase 1 (PTPMT1, Q8WUK0); 1-acyl-sn-glycerol-3-phosphate acyltransferase epsilon (AGPAT5, Q9NUQ2)

Metabolites
CDP-DG(i-12:0/i-24:0); CDP-DG(i-22:0/a-21:0); CL(i-12:0/i-24:0/i-22:0/a-21:0); Coenzyme A; Cytidine monophosphate; Cytidine triphosphate; Dihydroxyacetone phosphate; Glycerol 3-phosphate; Hydrogen Ion; Isododecanoyl-CoA; Isotetracosanoyl-CoA; LPA(i-12:0/0:0); NAD; NADH; PA(i-12:0/i-24:0); PG(i-12:0/i-24:0); PGP(i-12:0/i-24:0); Phosphate; Pyrophosphate; Water

References
PMID 16678169, PMID 21173190, PMID 22409430, PMID 18238778, PMID 16460752, PMID 24549054, PMID 7772607, PMID 14702039, PMID 17974005